Reactions with no subsystem in Saccharomyces cerevisiae S288C (part 92 of 132)
Subsystem of modelSCE_Insulin (edkerk/pcSecYeastSpecies), a genome-scale metabolic model of Saccharomyces cerevisiae S288C. It holds 21258 reactions and 874 genes.

18116. r_YCL018W_peptide_translation
   1462 H2O + 731 ATP + 731 GTP + 37 Ala-tRNA(Ala) + 11 Arg-tRNA(Arg) + 14 Asn-tRNA(Asn) + 23 Asp-tRNA(Asp) + 2 Cys-tRNA(Cys) + 9 Gln-tRNA(Gln) + 23 Glu-tRNA(Glu) + 29 Gly-tRNA(Gly) + 6 His-tRNA(His) + 25 Ile-tRNA(Ile) + 40 Leu-tRNA(Leu) + 28 Lys-tRNA(Lys) + 8 Met-tRNA(Met) + 10 Phe-tRNA(Phe) + 23 Pro-tRNA(Pro) + 25 Ser-tRNA(Ser) + 16 Thr-tRNA(Thr) + 4 Trp-tRNA(Trp) + 4 Tyr-tRNA(Tyr) + 28 Val-tRNA(Val) → 1462 H+ + 1462 phosphate + 731 ADP + 731 GDP + 37 tRNA(Ala) + 11 tRNA(Arg) + 14 tRNA(Asn) + 23 tRNA(Asp) + 2 tRNA(Cys) + 9 tRNA(Gln) + 23 tRNA(Glu) + 29 tRNA(Gly) + 6 tRNA(His) + 25 tRNA(Ile) + 40 tRNA(Leu) + 28 tRNA(Lys) + 8 tRNA(Met) + 10 tRNA(Phe) + 23 tRNA(Pro) + 25 tRNA(Ser) + 16 tRNA(Thr) + 4 tRNA(Trp) + 4 tRNA(Tyr) + 28 tRNA(Val) + YCL018W_peptide  (cytoplasm)

18117. r_YCL025C_peptide_translation
   2538 H2O + 1269 ATP + 1269 GTP + 63 Ala-tRNA(Ala) + 24 Arg-tRNA(Arg) + 22 Asn-tRNA(Asn) + 25 Asp-tRNA(Asp) + 11 Cys-tRNA(Cys) + 23 Gln-tRNA(Gln) + 29 Glu-tRNA(Glu) + 56 Gly-tRNA(Gly) + 13 His-tRNA(His) + 52 Ile-tRNA(Ile) + 60 Leu-tRNA(Leu) + 27 Lys-tRNA(Lys) + 16 Met-tRNA(Met) + 40 Phe-tRNA(Phe) + 21 Pro-tRNA(Pro) + 47 Ser-tRNA(Ser) + 30 Thr-tRNA(Thr) + 12 Trp-tRNA(Trp) + 25 Tyr-tRNA(Tyr) + 38 Val-tRNA(Val) → 2538 H+ + 2538 phosphate + 1269 ADP + 1269 GDP + 63 tRNA(Ala) + 24 tRNA(Arg) + 22 tRNA(Asn) + 25 tRNA(Asp) + 11 tRNA(Cys) + 23 tRNA(Gln) + 29 tRNA(Glu) + 56 tRNA(Gly) + 13 tRNA(His) + 52 tRNA(Ile) + 60 tRNA(Leu) + 27 tRNA(Lys) + 16 tRNA(Met) + 40 tRNA(Phe) + 21 tRNA(Pro) + 47 tRNA(Ser) + 30 tRNA(Thr) + 12 tRNA(Trp) + 25 tRNA(Tyr) + 38 tRNA(Val) + YCL025C_peptide  (cytoplasm)

18118. r_YCL030C_peptide_translation
   3202 H2O + 1601 ATP + 1601 GTP + 65 Ala-tRNA(Ala) + 24 Arg-tRNA(Arg) + 34 Asn-tRNA(Asn) + 45 Asp-tRNA(Asp) + 11 Cys-tRNA(Cys) + 36 Gln-tRNA(Gln) + 67 Glu-tRNA(Glu) + 52 Gly-tRNA(Gly) + 13 His-tRNA(His) + 44 Ile-tRNA(Ile) + 82 Leu-tRNA(Leu) + 63 Lys-tRNA(Lys) + 15 Met-tRNA(Met) + 27 Phe-tRNA(Phe) + 35 Pro-tRNA(Pro) + 57 Ser-tRNA(Ser) + 33 Thr-tRNA(Thr) + 3 Trp-tRNA(Trp) + 22 Tyr-tRNA(Tyr) + 72 Val-tRNA(Val) → 3202 H+ + 3202 phosphate + 1601 ADP + 1601 GDP + 65 tRNA(Ala) + 24 tRNA(Arg) + 34 tRNA(Asn) + 45 tRNA(Asp) + 11 tRNA(Cys) + 36 tRNA(Gln) + 67 tRNA(Glu) + 52 tRNA(Gly) + 13 tRNA(His) + 44 tRNA(Ile) + 82 tRNA(Leu) + 63 tRNA(Lys) + 15 tRNA(Met) + 27 tRNA(Phe) + 35 tRNA(Pro) + 57 tRNA(Ser) + 33 tRNA(Thr) + 3 tRNA(Trp) + 22 tRNA(Tyr) + 72 tRNA(Val) + YCL030C_peptide  (cytoplasm)

18119. r_YCL035C_peptide_translation
   446 H2O + 223 ATP + 223 GTP + 8 Ala-tRNA(Ala) + 3 Arg-tRNA(Arg) + 8 Asn-tRNA(Asn) + 5 Asp-tRNA(Asp) + 2 Cys-tRNA(Cys) + 5 Gln-tRNA(Gln) + 12 Glu-tRNA(Glu) + 6 Gly-tRNA(Gly) + 3 His-tRNA(His) + 9 Ile-tRNA(Ile) + 14 Leu-tRNA(Leu) + 8 Lys-tRNA(Lys) + 3 Met-tRNA(Met) + 2 Phe-tRNA(Phe) + 4 Pro-tRNA(Pro) + 3 Ser-tRNA(Ser) + 5 Thr-tRNA(Thr) + 4 Tyr-tRNA(Tyr) + 7 Val-tRNA(Val) → 446 H+ + 446 phosphate + 223 ADP + 223 GDP + 8 tRNA(Ala) + 3 tRNA(Arg) + 8 tRNA(Asn) + 5 tRNA(Asp) + 2 tRNA(Cys) + 5 tRNA(Gln) + 12 tRNA(Glu) + 6 tRNA(Gly) + 3 tRNA(His) + 9 tRNA(Ile) + 14 tRNA(Leu) + 8 tRNA(Lys) + 3 tRNA(Met) + 2 tRNA(Phe) + 4 tRNA(Pro) + 3 tRNA(Ser) + 5 tRNA(Thr) + 4 tRNA(Tyr) + 7 tRNA(Val) + YCL035C_peptide  (cytoplasm)

18120. r_YCL038C_peptide_translation
   2118 H2O + 1059 ATP + 1059 GTP + 29 Ala-tRNA(Ala) + 15 Arg-tRNA(Arg) + 20 Asn-tRNA(Asn) + 22 Asp-tRNA(Asp) + 5 Cys-tRNA(Cys) + 16 Gln-tRNA(Gln) + 14 Glu-tRNA(Glu) + 35 Gly-tRNA(Gly) + 6 His-tRNA(His) + 45 Ile-tRNA(Ile) + 63 Leu-tRNA(Leu) + 25 Lys-tRNA(Lys) + 14 Met-tRNA(Met) + 40 Phe-tRNA(Phe) + 16 Pro-tRNA(Pro) + 62 Ser-tRNA(Ser) + 24 Thr-tRNA(Thr) + 13 Trp-tRNA(Trp) + 18 Tyr-tRNA(Tyr) + 47 Val-tRNA(Val) → 2118 H+ + 2118 phosphate + 1059 ADP + 1059 GDP + 29 tRNA(Ala) + 15 tRNA(Arg) + 20 tRNA(Asn) + 22 tRNA(Asp) + 5 tRNA(Cys) + 16 tRNA(Gln) + 14 tRNA(Glu) + 35 tRNA(Gly) + 6 tRNA(His) + 45 tRNA(Ile) + 63 tRNA(Leu) + 25 tRNA(Lys) + 14 tRNA(Met) + 40 tRNA(Phe) + 16 tRNA(Pro) + 62 tRNA(Ser) + 24 tRNA(Thr) + 13 tRNA(Trp) + 18 tRNA(Tyr) + 47 tRNA(Val) + YCL038C_peptide  (cytoplasm)

18121. r_YCL040W_peptide_translation
   2006 H2O + 1003 ATP + 1003 GTP + 31 Ala-tRNA(Ala) + 22 Arg-tRNA(Arg) + 15 Asn-tRNA(Asn) + 32 Asp-tRNA(Asp) + 7 Cys-tRNA(Cys) + 19 Gln-tRNA(Gln) + 33 Glu-tRNA(Glu) + 38 Gly-tRNA(Gly) + 15 His-tRNA(His) + 27 Ile-tRNA(Ile) + 59 Leu-tRNA(Leu) + 32 Lys-tRNA(Lys) + 15 Met-tRNA(Met) + 19 Phe-tRNA(Phe) + 22 Pro-tRNA(Pro) + 33 Ser-tRNA(Ser) + 36 Thr-tRNA(Thr) + 2 Trp-tRNA(Trp) + 13 Tyr-tRNA(Tyr) + 31 Val-tRNA(Val) → 2006 H+ + 2006 phosphate + 1003 ADP + 1003 GDP + 31 tRNA(Ala) + 22 tRNA(Arg) + 15 tRNA(Asn) + 32 tRNA(Asp) + 7 tRNA(Cys) + 19 tRNA(Gln) + 33 tRNA(Glu) + 38 tRNA(Gly) + 15 tRNA(His) + 27 tRNA(Ile) + 59 tRNA(Leu) + 32 tRNA(Lys) + 15 tRNA(Met) + 19 tRNA(Phe) + 22 tRNA(Pro) + 33 tRNA(Ser) + 36 tRNA(Thr) + 2 tRNA(Trp) + 13 tRNA(Tyr) + 31 tRNA(Val) + YCL040W_peptide  (cytoplasm)

18122. r_YCL043C_peptide_translation
   2094 H2O + 1047 ATP + 1047 GTP + 54 Ala-tRNA(Ala) + 7 Arg-tRNA(Arg) + 25 Asn-tRNA(Asn) + 45 Asp-tRNA(Asp) + 6 Cys-tRNA(Cys) + 19 Gln-tRNA(Gln) + 48 Glu-tRNA(Glu) + 24 Gly-tRNA(Gly) + 11 His-tRNA(His) + 25 Ile-tRNA(Ile) + 46 Leu-tRNA(Leu) + 35 Lys-tRNA(Lys) + 10 Met-tRNA(Met) + 30 Phe-tRNA(Phe) + 22 Pro-tRNA(Pro) + 35 Ser-tRNA(Ser) + 15 Thr-tRNA(Thr) + 4 Trp-tRNA(Trp) + 22 Tyr-tRNA(Tyr) + 40 Val-tRNA(Val) → 2094 H+ + 2094 phosphate + 1047 ADP + 1047 GDP + 54 tRNA(Ala) + 7 tRNA(Arg) + 25 tRNA(Asn) + 45 tRNA(Asp) + 6 tRNA(Cys) + 19 tRNA(Gln) + 48 tRNA(Glu) + 24 tRNA(Gly) + 11 tRNA(His) + 25 tRNA(Ile) + 46 tRNA(Leu) + 35 tRNA(Lys) + 10 tRNA(Met) + 30 tRNA(Phe) + 22 tRNA(Pro) + 35 tRNA(Ser) + 15 tRNA(Thr) + 4 tRNA(Trp) + 22 tRNA(Tyr) + 40 tRNA(Val) + YCL043C_peptide  (cytoplasm)

18123. r_YCL047C_peptide_translation
   1038 H2O + 519 ATP + 519 GTP + 12 Ala-tRNA(Ala) + 10 Arg-tRNA(Arg) + 11 Asn-tRNA(Asn) + 16 Asp-tRNA(Asp) + 6 Cys-tRNA(Cys) + 13 Gln-tRNA(Gln) + 14 Glu-tRNA(Glu) + 10 Gly-tRNA(Gly) + 8 His-tRNA(His) + 14 Ile-tRNA(Ile) + 34 Leu-tRNA(Leu) + 22 Lys-tRNA(Lys) + 7 Met-tRNA(Met) + 17 Phe-tRNA(Phe) + 12 Pro-tRNA(Pro) + 21 Ser-tRNA(Ser) + 7 Thr-tRNA(Thr) + Trp-tRNA(Trp) + 9 Tyr-tRNA(Tyr) + 15 Val-tRNA(Val) → 1038 H+ + 1038 phosphate + 519 ADP + 519 GDP + 12 tRNA(Ala) + 10 tRNA(Arg) + 11 tRNA(Asn) + 16 tRNA(Asp) + 6 tRNA(Cys) + 13 tRNA(Gln) + 14 tRNA(Glu) + 10 tRNA(Gly) + 8 tRNA(His) + 14 tRNA(Ile) + 34 tRNA(Leu) + 22 tRNA(Lys) + 7 tRNA(Met) + 17 tRNA(Phe) + 12 tRNA(Pro) + 21 tRNA(Ser) + 7 tRNA(Thr) + tRNA(Trp) + 9 tRNA(Tyr) + 15 tRNA(Val) + YCL047C_peptide  (cytoplasm)

18124. r_YCL050C_peptide_translation
   1290 H2O + 645 ATP + 645 GTP + 14 Ala-tRNA(Ala) + 5 Arg-tRNA(Arg) + 18 Asn-tRNA(Asn) + 19 Asp-tRNA(Asp) + 6 Cys-tRNA(Cys) + 11 Gln-tRNA(Gln) + 29 Glu-tRNA(Glu) + 14 Gly-tRNA(Gly) + 8 His-tRNA(His) + 17 Ile-tRNA(Ile) + 36 Leu-tRNA(Leu) + 26 Lys-tRNA(Lys) + 11 Met-tRNA(Met) + 17 Phe-tRNA(Phe) + 23 Pro-tRNA(Pro) + 21 Ser-tRNA(Ser) + 23 Thr-tRNA(Thr) + 2 Trp-tRNA(Trp) + 11 Tyr-tRNA(Tyr) + 11 Val-tRNA(Val) → 1290 H+ + 1290 phosphate + 645 ADP + 645 GDP + 14 tRNA(Ala) + 5 tRNA(Arg) + 18 tRNA(Asn) + 19 tRNA(Asp) + 6 tRNA(Cys) + 11 tRNA(Gln) + 29 tRNA(Glu) + 14 tRNA(Gly) + 8 tRNA(His) + 17 tRNA(Ile) + 36 tRNA(Leu) + 26 tRNA(Lys) + 11 tRNA(Met) + 17 tRNA(Phe) + 23 tRNA(Pro) + 21 tRNA(Ser) + 23 tRNA(Thr) + 2 tRNA(Trp) + 11 tRNA(Tyr) + 11 tRNA(Val) + YCL050C_peptide  (cytoplasm)

18125. r_YCL052C_peptide_translation
   1670 H2O + 835 ATP + 835 GTP + 10 Ala-tRNA(Ala) + 24 Arg-tRNA(Arg) + 21 Asn-tRNA(Asn) + 30 Asp-tRNA(Asp) + 5 Cys-tRNA(Cys) + 11 Gln-tRNA(Gln) + 32 Glu-tRNA(Glu) + 22 Gly-tRNA(Gly) + 10 His-tRNA(His) + 25 Ile-tRNA(Ile) + 45 Leu-tRNA(Leu) + 26 Lys-tRNA(Lys) + 9 Met-tRNA(Met) + 20 Phe-tRNA(Phe) + 20 Pro-tRNA(Pro) + 33 Ser-tRNA(Ser) + 28 Thr-tRNA(Thr) + 5 Trp-tRNA(Trp) + 16 Tyr-tRNA(Tyr) + 25 Val-tRNA(Val) → 1670 H+ + 1670 phosphate + 835 ADP + 835 GDP + 10 tRNA(Ala) + 24 tRNA(Arg) + 21 tRNA(Asn) + 30 tRNA(Asp) + 5 tRNA(Cys) + 11 tRNA(Gln) + 32 tRNA(Glu) + 22 tRNA(Gly) + 10 tRNA(His) + 25 tRNA(Ile) + 45 tRNA(Leu) + 26 tRNA(Lys) + 9 tRNA(Met) + 20 tRNA(Phe) + 20 tRNA(Pro) + 33 tRNA(Ser) + 28 tRNA(Thr) + 5 tRNA(Trp) + 16 tRNA(Tyr) + 25 tRNA(Val) + YCL052C_peptide  (cytoplasm)

18126. r_YCL064C_peptide_translation
   1446 H2O + 723 ATP + 723 GTP + 27 Ala-tRNA(Ala) + 12 Arg-tRNA(Arg) + 20 Asn-tRNA(Asn) + 17 Asp-tRNA(Asp) + 8 Cys-tRNA(Cys) + 15 Gln-tRNA(Gln) + 16 Glu-tRNA(Glu) + 28 Gly-tRNA(Gly) + 6 His-tRNA(His) + 35 Ile-tRNA(Ile) + 23 Leu-tRNA(Leu) + 29 Lys-tRNA(Lys) + 8 Met-tRNA(Met) + 15 Phe-tRNA(Phe) + 14 Pro-tRNA(Pro) + 27 Ser-tRNA(Ser) + 20 Thr-tRNA(Thr) + 2 Trp-tRNA(Trp) + 10 Tyr-tRNA(Tyr) + 29 Val-tRNA(Val) → 1446 H+ + 1446 phosphate + 723 ADP + 723 GDP + 27 tRNA(Ala) + 12 tRNA(Arg) + 20 tRNA(Asn) + 17 tRNA(Asp) + 8 tRNA(Cys) + 15 tRNA(Gln) + 16 tRNA(Glu) + 28 tRNA(Gly) + 6 tRNA(His) + 35 tRNA(Ile) + 23 tRNA(Leu) + 29 tRNA(Lys) + 8 tRNA(Met) + 15 tRNA(Phe) + 14 tRNA(Pro) + 27 tRNA(Ser) + 20 tRNA(Thr) + 2 tRNA(Trp) + 10 tRNA(Tyr) + 29 tRNA(Val) + YCL064C_peptide  (cytoplasm)

18127. r_YCL069W_peptide_translation
   1838 H2O + 919 ATP + 919 GTP + 30 Ala-tRNA(Ala) + 12 Arg-tRNA(Arg) + 20 Asn-tRNA(Asn) + 15 Asp-tRNA(Asp) + 7 Cys-tRNA(Cys) + 13 Gln-tRNA(Gln) + 10 Glu-tRNA(Glu) + 42 Gly-tRNA(Gly) + 6 His-tRNA(His) + 43 Ile-tRNA(Ile) + 58 Leu-tRNA(Leu) + 24 Lys-tRNA(Lys) + 15 Met-tRNA(Met) + 39 Phe-tRNA(Phe) + 14 Pro-tRNA(Pro) + 34 Ser-tRNA(Ser) + 28 Thr-tRNA(Thr) + 5 Trp-tRNA(Trp) + 12 Tyr-tRNA(Tyr) + 32 Val-tRNA(Val) → 1838 H+ + 1838 phosphate + 919 ADP + 919 GDP + 30 tRNA(Ala) + 12 tRNA(Arg) + 20 tRNA(Asn) + 15 tRNA(Asp) + 7 tRNA(Cys) + 13 tRNA(Gln) + 10 tRNA(Glu) + 42 tRNA(Gly) + 6 tRNA(His) + 43 tRNA(Ile) + 58 tRNA(Leu) + 24 tRNA(Lys) + 15 tRNA(Met) + 39 tRNA(Phe) + 14 tRNA(Pro) + 34 tRNA(Ser) + 28 tRNA(Thr) + 5 tRNA(Trp) + 12 tRNA(Tyr) + 32 tRNA(Val) + YCL069W_peptide  (cytoplasm)

18128. r_YCR005C_peptide_translation
   1846 H2O + 923 ATP + 923 GTP + 32 Ala-tRNA(Ala) + 18 Arg-tRNA(Arg) + 18 Asn-tRNA(Asn) + 28 Asp-tRNA(Asp) + 17 Gln-tRNA(Gln) + 30 Glu-tRNA(Glu) + 32 Gly-tRNA(Gly) + 13 His-tRNA(His) + 21 Ile-tRNA(Ile) + 53 Leu-tRNA(Leu) + 32 Lys-tRNA(Lys) + 9 Met-tRNA(Met) + 16 Phe-tRNA(Phe) + 22 Pro-tRNA(Pro) + 42 Ser-tRNA(Ser) + 18 Thr-tRNA(Thr) + 6 Trp-tRNA(Trp) + 22 Tyr-tRNA(Tyr) + 32 Val-tRNA(Val) → 1846 H+ + 1846 phosphate + 923 ADP + 923 GDP + 32 tRNA(Ala) + 18 tRNA(Arg) + 18 tRNA(Asn) + 28 tRNA(Asp) + 17 tRNA(Gln) + 30 tRNA(Glu) + 32 tRNA(Gly) + 13 tRNA(His) + 21 tRNA(Ile) + 53 tRNA(Leu) + 32 tRNA(Lys) + 9 tRNA(Met) + 16 tRNA(Phe) + 22 tRNA(Pro) + 42 tRNA(Ser) + 18 tRNA(Thr) + 6 tRNA(Trp) + 22 tRNA(Tyr) + 32 tRNA(Val) + YCR005C_peptide  (cytoplasm)

18129. r_YCR010C_peptide_translation
   1138 H2O + 569 ATP + 569 GTP + 30 Ala-tRNA(Ala) + 7 Arg-tRNA(Arg) + 17 Asn-tRNA(Asn) + 10 Asp-tRNA(Asp) + 3 Cys-tRNA(Cys) + 6 Gln-tRNA(Gln) + 11 Glu-tRNA(Glu) + 30 Gly-tRNA(Gly) + 4 His-tRNA(His) + 14 Ile-tRNA(Ile) + 33 Leu-tRNA(Leu) + 7 Lys-tRNA(Lys) + 6 Met-tRNA(Met) + 23 Phe-tRNA(Phe) + 12 Pro-tRNA(Pro) + 16 Ser-tRNA(Ser) + 17 Thr-tRNA(Thr) + 5 Trp-tRNA(Trp) + 14 Tyr-tRNA(Tyr) + 19 Val-tRNA(Val) → 1138 H+ + 1138 phosphate + 569 ADP + 569 GDP + 30 tRNA(Ala) + 7 tRNA(Arg) + 17 tRNA(Asn) + 10 tRNA(Asp) + 3 tRNA(Cys) + 6 tRNA(Gln) + 11 tRNA(Glu) + 30 tRNA(Gly) + 4 tRNA(His) + 14 tRNA(Ile) + 33 tRNA(Leu) + 7 tRNA(Lys) + 6 tRNA(Met) + 23 tRNA(Phe) + 12 tRNA(Pro) + 16 tRNA(Ser) + 17 tRNA(Thr) + 5 tRNA(Trp) + 14 tRNA(Tyr) + 19 tRNA(Val) + YCR010C_peptide  (cytoplasm)

18130. r_YCR011C_peptide_translation
   4202 H2O + 2101 ATP + 2101 GTP + 42 Ala-tRNA(Ala) + 39 Arg-tRNA(Arg) + 64 Asn-tRNA(Asn) + 65 Asp-tRNA(Asp) + 33 Cys-tRNA(Cys) + 29 Gln-tRNA(Gln) + 61 Glu-tRNA(Glu) + 73 Gly-tRNA(Gly) + 10 His-tRNA(His) + 82 Ile-tRNA(Ile) + 123 Leu-tRNA(Leu) + 59 Lys-tRNA(Lys) + 18 Met-tRNA(Met) + 63 Phe-tRNA(Phe) + 38 Pro-tRNA(Pro) + 88 Ser-tRNA(Ser) + 58 Thr-tRNA(Thr) + 5 Trp-tRNA(Trp) + 39 Tyr-tRNA(Tyr) + 61 Val-tRNA(Val) → 4202 H+ + 4202 phosphate + 2101 ADP + 2101 GDP + 42 tRNA(Ala) + 39 tRNA(Arg) + 64 tRNA(Asn) + 65 tRNA(Asp) + 33 tRNA(Cys) + 29 tRNA(Gln) + 61 tRNA(Glu) + 73 tRNA(Gly) + 10 tRNA(His) + 82 tRNA(Ile) + 123 tRNA(Leu) + 59 tRNA(Lys) + 18 tRNA(Met) + 63 tRNA(Phe) + 38 tRNA(Pro) + 88 tRNA(Ser) + 58 tRNA(Thr) + 5 tRNA(Trp) + 39 tRNA(Tyr) + 61 tRNA(Val) + YCR011C_peptide  (cytoplasm)

18131. r_YCR012W_peptide_translation
   1670 H2O + 835 ATP + 835 GTP + 43 Ala-tRNA(Ala) + 13 Arg-tRNA(Arg) + 14 Asn-tRNA(Asn) + 26 Asp-tRNA(Asp) + Cys-tRNA(Cys) + 8 Gln-tRNA(Gln) + 29 Glu-tRNA(Glu) + 37 Gly-tRNA(Gly) + 8 His-tRNA(His) + 23 Ile-tRNA(Ile) + 41 Leu-tRNA(Leu) + 42 Lys-tRNA(Lys) + 5 Met-tRNA(Met) + 19 Phe-tRNA(Phe) + 17 Pro-tRNA(Pro) + 26 Ser-tRNA(Ser) + 18 Thr-tRNA(Thr) + 2 Trp-tRNA(Trp) + 7 Tyr-tRNA(Tyr) + 38 Val-tRNA(Val) → 1670 H+ + 1670 phosphate + 835 ADP + 835 GDP + 43 tRNA(Ala) + 13 tRNA(Arg) + 14 tRNA(Asn) + 26 tRNA(Asp) + tRNA(Cys) + 8 tRNA(Gln) + 29 tRNA(Glu) + 37 tRNA(Gly) + 8 tRNA(His) + 23 tRNA(Ile) + 41 tRNA(Leu) + 42 tRNA(Lys) + 5 tRNA(Met) + 19 tRNA(Phe) + 17 tRNA(Pro) + 26 tRNA(Ser) + 18 tRNA(Thr) + 2 tRNA(Trp) + 7 tRNA(Tyr) + 38 tRNA(Val) + YCR012W_peptide  (cytoplasm)

18132. r_YCR024C_peptide_translation
   1974 H2O + 987 ATP + 987 GTP + 17 Ala-tRNA(Ala) + 23 Arg-tRNA(Arg) + 24 Asn-tRNA(Asn) + 18 Asp-tRNA(Asp) + 8 Cys-tRNA(Cys) + 23 Gln-tRNA(Gln) + 33 Glu-tRNA(Glu) + 24 Gly-tRNA(Gly) + 14 His-tRNA(His) + 31 Ile-tRNA(Ile) + 51 Leu-tRNA(Leu) + 34 Lys-tRNA(Lys) + 9 Met-tRNA(Met) + 30 Phe-tRNA(Phe) + 25 Pro-tRNA(Pro) + 44 Ser-tRNA(Ser) + 35 Thr-tRNA(Thr) + 8 Trp-tRNA(Trp) + 20 Tyr-tRNA(Tyr) + 22 Val-tRNA(Val) → 1974 H+ + 1974 phosphate + 987 ADP + 987 GDP + 17 tRNA(Ala) + 23 tRNA(Arg) + 24 tRNA(Asn) + 18 tRNA(Asp) + 8 tRNA(Cys) + 23 tRNA(Gln) + 33 tRNA(Glu) + 24 tRNA(Gly) + 14 tRNA(His) + 31 tRNA(Ile) + 51 tRNA(Leu) + 34 tRNA(Lys) + 9 tRNA(Met) + 30 tRNA(Phe) + 25 tRNA(Pro) + 44 tRNA(Ser) + 35 tRNA(Thr) + 8 tRNA(Trp) + 20 tRNA(Tyr) + 22 tRNA(Val) + YCR024C_peptide  (cytoplasm)

18133. r_YCR024C_A_peptide_translation
   166 H2O + 83 ATP + 83 GTP + 4 Ala-tRNA(Ala) + 4 Arg-tRNA(Arg) + Cys-tRNA(Cys) + 3 Gln-tRNA(Gln) + 4 Gly-tRNA(Gly) + 7 Ile-tRNA(Ile) + 5 Leu-tRNA(Leu) + Lys-tRNA(Lys) + 2 Met-tRNA(Met) + 2 Phe-tRNA(Phe) + Pro-tRNA(Pro) + 2 Thr-tRNA(Thr) + Trp-tRNA(Trp) + Tyr-tRNA(Tyr) + 3 Val-tRNA(Val) → 166 H+ + 166 phosphate + 83 ADP + 83 GDP + 4 tRNA(Ala) + 4 tRNA(Arg) + tRNA(Cys) + 3 tRNA(Gln) + 4 tRNA(Gly) + 7 tRNA(Ile) + 5 tRNA(Leu) + tRNA(Lys) + 2 tRNA(Met) + 2 tRNA(Phe) + tRNA(Pro) + 2 tRNA(Thr) + tRNA(Trp) + tRNA(Tyr) + 3 tRNA(Val) + YCR024C_A_peptide  (cytoplasm)

18134. r_YCR028C_peptide_translation
   2054 H2O + 1027 ATP + 1027 GTP + 35 Ala-tRNA(Ala) + 25 Arg-tRNA(Arg) + 25 Asn-tRNA(Asn) + 23 Asp-tRNA(Asp) + 9 Cys-tRNA(Cys) + 15 Gln-tRNA(Gln) + 23 Glu-tRNA(Glu) + 31 Gly-tRNA(Gly) + 10 His-tRNA(His) + 37 Ile-tRNA(Ile) + 47 Leu-tRNA(Leu) + 20 Lys-tRNA(Lys) + 21 Met-tRNA(Met) + 37 Phe-tRNA(Phe) + 17 Pro-tRNA(Pro) + 45 Ser-tRNA(Ser) + 21 Thr-tRNA(Thr) + 16 Trp-tRNA(Trp) + 16 Tyr-tRNA(Tyr) + 40 Val-tRNA(Val) → 2054 H+ + 2054 phosphate + 1027 ADP + 1027 GDP + 35 tRNA(Ala) + 25 tRNA(Arg) + 25 tRNA(Asn) + 23 tRNA(Asp) + 9 tRNA(Cys) + 15 tRNA(Gln) + 23 tRNA(Glu) + 31 tRNA(Gly) + 10 tRNA(His) + 37 tRNA(Ile) + 47 tRNA(Leu) + 20 tRNA(Lys) + 21 tRNA(Met) + 37 tRNA(Phe) + 17 tRNA(Pro) + 45 tRNA(Ser) + 21 tRNA(Thr) + 16 tRNA(Trp) + 16 tRNA(Tyr) + 40 tRNA(Val) + YCR028C_peptide  (cytoplasm)

18135. r_YCR034W_peptide_translation
   1394 H2O + 697 ATP + 697 GTP + 19 Ala-tRNA(Ala) + 14 Arg-tRNA(Arg) + 12 Asn-tRNA(Asn) + 7 Asp-tRNA(Asp) + 5 Cys-tRNA(Cys) + 12 Gln-tRNA(Gln) + 9 Glu-tRNA(Glu) + 18 Gly-tRNA(Gly) + 13 His-tRNA(His) + 24 Ile-tRNA(Ile) + 43 Leu-tRNA(Leu) + 17 Lys-tRNA(Lys) + 6 Met-tRNA(Met) + 26 Phe-tRNA(Phe) + 19 Pro-tRNA(Pro) + 18 Ser-tRNA(Ser) + 24 Thr-tRNA(Thr) + 7 Trp-tRNA(Trp) + 22 Tyr-tRNA(Tyr) + 33 Val-tRNA(Val) → 1394 H+ + 1394 phosphate + 697 ADP + 697 GDP + 19 tRNA(Ala) + 14 tRNA(Arg) + 12 tRNA(Asn) + 7 tRNA(Asp) + 5 tRNA(Cys) + 12 tRNA(Gln) + 9 tRNA(Glu) + 18 tRNA(Gly) + 13 tRNA(His) + 24 tRNA(Ile) + 43 tRNA(Leu) + 17 tRNA(Lys) + 6 tRNA(Met) + 26 tRNA(Phe) + 19 tRNA(Pro) + 18 tRNA(Ser) + 24 tRNA(Thr) + 7 tRNA(Trp) + 22 tRNA(Tyr) + 33 tRNA(Val) + YCR034W_peptide  (cytoplasm)

18136. r_YCR036W_peptide_translation
   1338 H2O + 669 ATP + 669 GTP + 18 Ala-tRNA(Ala) + 12 Arg-tRNA(Arg) + 17 Asn-tRNA(Asn) + 18 Asp-tRNA(Asp) + 4 Cys-tRNA(Cys) + 13 Gln-tRNA(Gln) + 28 Glu-tRNA(Glu) + 29 Gly-tRNA(Gly) + 6 His-tRNA(His) + 26 Ile-tRNA(Ile) + 30 Leu-tRNA(Leu) + 23 Lys-tRNA(Lys) + 7 Met-tRNA(Met) + 14 Phe-tRNA(Phe) + 13 Pro-tRNA(Pro) + 18 Ser-tRNA(Ser) + 22 Thr-tRNA(Thr) + 2 Trp-tRNA(Trp) + 10 Tyr-tRNA(Tyr) + 24 Val-tRNA(Val) → 1338 H+ + 1338 phosphate + 669 ADP + 669 GDP + 18 tRNA(Ala) + 12 tRNA(Arg) + 17 tRNA(Asn) + 18 tRNA(Asp) + 4 tRNA(Cys) + 13 tRNA(Gln) + 28 tRNA(Glu) + 29 tRNA(Gly) + 6 tRNA(His) + 26 tRNA(Ile) + 30 tRNA(Leu) + 23 tRNA(Lys) + 7 tRNA(Met) + 14 tRNA(Phe) + 13 tRNA(Pro) + 18 tRNA(Ser) + 22 tRNA(Thr) + 2 tRNA(Trp) + 10 tRNA(Tyr) + 24 tRNA(Val) + YCR036W_peptide  (cytoplasm)

18137. r_YCR037C_peptide_translation
   3698 H2O + 1849 ATP + 1849 GTP + 58 Ala-tRNA(Ala) + 25 Arg-tRNA(Arg) + 41 Asn-tRNA(Asn) + 46 Asp-tRNA(Asp) + 11 Cys-tRNA(Cys) + 27 Gln-tRNA(Gln) + 53 Glu-tRNA(Glu) + 56 Gly-tRNA(Gly) + 13 His-tRNA(His) + 77 Ile-tRNA(Ile) + 106 Leu-tRNA(Leu) + 65 Lys-tRNA(Lys) + 26 Met-tRNA(Met) + 54 Phe-tRNA(Phe) + 36 Pro-tRNA(Pro) + 85 Ser-tRNA(Ser) + 58 Thr-tRNA(Thr) + 12 Trp-tRNA(Trp) + 22 Tyr-tRNA(Tyr) + 53 Val-tRNA(Val) → 3698 H+ + 3698 phosphate + 1849 ADP + 1849 GDP + 58 tRNA(Ala) + 25 tRNA(Arg) + 41 tRNA(Asn) + 46 tRNA(Asp) + 11 tRNA(Cys) + 27 tRNA(Gln) + 53 tRNA(Glu) + 56 tRNA(Gly) + 13 tRNA(His) + 77 tRNA(Ile) + 106 tRNA(Leu) + 65 tRNA(Lys) + 26 tRNA(Met) + 54 tRNA(Phe) + 36 tRNA(Pro) + 85 tRNA(Ser) + 58 tRNA(Thr) + 12 tRNA(Trp) + 22 tRNA(Tyr) + 53 tRNA(Val) + YCR037C_peptide  (cytoplasm)

18138. r_YCR048W_peptide_translation
   2446 H2O + 1223 ATP + 1223 GTP + 33 Ala-tRNA(Ala) + 27 Arg-tRNA(Arg) + 22 Asn-tRNA(Asn) + 22 Asp-tRNA(Asp) + 12 Cys-tRNA(Cys) + 22 Gln-tRNA(Gln) + 34 Glu-tRNA(Glu) + 19 Gly-tRNA(Gly) + 15 His-tRNA(His) + 30 Ile-tRNA(Ile) + 57 Leu-tRNA(Leu) + 35 Lys-tRNA(Lys) + 22 Met-tRNA(Met) + 59 Phe-tRNA(Phe) + 23 Pro-tRNA(Pro) + 46 Ser-tRNA(Ser) + 44 Thr-tRNA(Thr) + 16 Trp-tRNA(Trp) + 27 Tyr-tRNA(Tyr) + 46 Val-tRNA(Val) → 2446 H+ + 2446 phosphate + 1223 ADP + 1223 GDP + 33 tRNA(Ala) + 27 tRNA(Arg) + 22 tRNA(Asn) + 22 tRNA(Asp) + 12 tRNA(Cys) + 22 tRNA(Gln) + 34 tRNA(Glu) + 19 tRNA(Gly) + 15 tRNA(His) + 30 tRNA(Ile) + 57 tRNA(Leu) + 35 tRNA(Lys) + 22 tRNA(Met) + 59 tRNA(Phe) + 23 tRNA(Pro) + 46 tRNA(Ser) + 44 tRNA(Thr) + 16 tRNA(Trp) + 27 tRNA(Tyr) + 46 tRNA(Val) + YCR048W_peptide  (cytoplasm)

18139. r_YCR053W_peptide_translation
   2062 H2O + 1031 ATP + 1031 GTP + 41 Ala-tRNA(Ala) + 16 Arg-tRNA(Arg) + 29 Asn-tRNA(Asn) + 32 Asp-tRNA(Asp) + 2 Cys-tRNA(Cys) + 19 Gln-tRNA(Gln) + 36 Glu-tRNA(Glu) + 28 Gly-tRNA(Gly) + 6 His-tRNA(His) + 36 Ile-tRNA(Ile) + 46 Leu-tRNA(Leu) + 43 Lys-tRNA(Lys) + 8 Met-tRNA(Met) + 30 Phe-tRNA(Phe) + 19 Pro-tRNA(Pro) + 40 Ser-tRNA(Ser) + 31 Thr-tRNA(Thr) + 4 Trp-tRNA(Trp) + 18 Tyr-tRNA(Tyr) + 31 Val-tRNA(Val) → 2062 H+ + 2062 phosphate + 1031 ADP + 1031 GDP + 41 tRNA(Ala) + 16 tRNA(Arg) + 29 tRNA(Asn) + 32 tRNA(Asp) + 2 tRNA(Cys) + 19 tRNA(Gln) + 36 tRNA(Glu) + 28 tRNA(Gly) + 6 tRNA(His) + 36 tRNA(Ile) + 46 tRNA(Leu) + 43 tRNA(Lys) + 8 tRNA(Met) + 30 tRNA(Phe) + 19 tRNA(Pro) + 40 tRNA(Ser) + 31 tRNA(Thr) + 4 tRNA(Trp) + 18 tRNA(Tyr) + 31 tRNA(Val) + YCR053W_peptide  (cytoplasm)

18140. r_YCR068W_peptide_translation
   2086 H2O + 1043 ATP + 1043 GTP + 31 Ala-tRNA(Ala) + 27 Arg-tRNA(Arg) + 19 Asn-tRNA(Asn) + 29 Asp-tRNA(Asp) + 18 Cys-tRNA(Cys) + 9 Gln-tRNA(Gln) + 38 Glu-tRNA(Glu) + 38 Gly-tRNA(Gly) + 15 His-tRNA(His) + 23 Ile-tRNA(Ile) + 43 Leu-tRNA(Leu) + 22 Lys-tRNA(Lys) + 14 Met-tRNA(Met) + 20 Phe-tRNA(Phe) + 26 Pro-tRNA(Pro) + 40 Ser-tRNA(Ser) + 41 Thr-tRNA(Thr) + 12 Trp-tRNA(Trp) + 23 Tyr-tRNA(Tyr) + 33 Val-tRNA(Val) → 2086 H+ + 2086 phosphate + 1043 ADP + 1043 GDP + 31 tRNA(Ala) + 27 tRNA(Arg) + 19 tRNA(Asn) + 29 tRNA(Asp) + 18 tRNA(Cys) + 9 tRNA(Gln) + 38 tRNA(Glu) + 38 tRNA(Gly) + 15 tRNA(His) + 23 tRNA(Ile) + 43 tRNA(Leu) + 22 tRNA(Lys) + 14 tRNA(Met) + 20 tRNA(Phe) + 26 tRNA(Pro) + 40 tRNA(Ser) + 41 tRNA(Thr) + 12 tRNA(Trp) + 23 tRNA(Tyr) + 33 tRNA(Val) + YCR068W_peptide  (cytoplasm)

18141. r_YCR075C_peptide_translation
   1046 H2O + 523 ATP + 523 GTP + 10 Ala-tRNA(Ala) + 10 Arg-tRNA(Arg) + 12 Asn-tRNA(Asn) + 12 Asp-tRNA(Asp) + 5 Cys-tRNA(Cys) + 10 Gln-tRNA(Gln) + 2 Glu-tRNA(Glu) + 15 Gly-tRNA(Gly) + 6 His-tRNA(His) + 20 Ile-tRNA(Ile) + 33 Leu-tRNA(Leu) + 9 Lys-tRNA(Lys) + 13 Met-tRNA(Met) + 17 Phe-tRNA(Phe) + 8 Pro-tRNA(Pro) + 24 Ser-tRNA(Ser) + 14 Thr-tRNA(Thr) + 10 Trp-tRNA(Trp) + 14 Tyr-tRNA(Tyr) + 17 Val-tRNA(Val) → 1046 H+ + 1046 phosphate + 523 ADP + 523 GDP + 10 tRNA(Ala) + 10 tRNA(Arg) + 12 tRNA(Asn) + 12 tRNA(Asp) + 5 tRNA(Cys) + 10 tRNA(Gln) + 2 tRNA(Glu) + 15 tRNA(Gly) + 6 tRNA(His) + 20 tRNA(Ile) + 33 tRNA(Leu) + 9 tRNA(Lys) + 13 tRNA(Met) + 17 tRNA(Phe) + 8 tRNA(Pro) + 24 tRNA(Ser) + 14 tRNA(Thr) + 10 tRNA(Trp) + 14 tRNA(Tyr) + 17 tRNA(Val) + YCR075C_peptide  (cytoplasm)

18142. r_YCR083W_peptide_translation
   514 H2O + 257 ATP + 257 GTP + 7 Ala-tRNA(Ala) + 5 Arg-tRNA(Arg) + 4 Asn-tRNA(Asn) + 8 Asp-tRNA(Asp) + 4 Cys-tRNA(Cys) + 5 Gln-tRNA(Gln) + 5 Glu-tRNA(Glu) + 6 Gly-tRNA(Gly) + His-tRNA(His) + 10 Ile-tRNA(Ile) + 12 Leu-tRNA(Leu) + 13 Lys-tRNA(Lys) + 7 Met-tRNA(Met) + 6 Phe-tRNA(Phe) + 8 Pro-tRNA(Pro) + 5 Ser-tRNA(Ser) + 9 Thr-tRNA(Thr) + Trp-tRNA(Trp) + 4 Tyr-tRNA(Tyr) + 8 Val-tRNA(Val) → 514 H+ + 514 phosphate + 257 ADP + 257 GDP + 7 tRNA(Ala) + 5 tRNA(Arg) + 4 tRNA(Asn) + 8 tRNA(Asp) + 4 tRNA(Cys) + 5 tRNA(Gln) + 5 tRNA(Glu) + 6 tRNA(Gly) + tRNA(His) + 10 tRNA(Ile) + 12 tRNA(Leu) + 13 tRNA(Lys) + 7 tRNA(Met) + 6 tRNA(Phe) + 8 tRNA(Pro) + 5 tRNA(Ser) + 9 tRNA(Thr) + tRNA(Trp) + 4 tRNA(Tyr) + 8 tRNA(Val) + YCR083W_peptide  (cytoplasm)

18143. r_YCR098C_peptide_translation
   2078 H2O + 1039 ATP + 1039 GTP + 36 Ala-tRNA(Ala) + 20 Arg-tRNA(Arg) + 24 Asn-tRNA(Asn) + 18 Asp-tRNA(Asp) + 9 Cys-tRNA(Cys) + 7 Gln-tRNA(Gln) + 25 Glu-tRNA(Glu) + 48 Gly-tRNA(Gly) + 4 His-tRNA(His) + 49 Ile-tRNA(Ile) + 38 Leu-tRNA(Leu) + 30 Lys-tRNA(Lys) + 18 Met-tRNA(Met) + 32 Phe-tRNA(Phe) + 13 Pro-tRNA(Pro) + 37 Ser-tRNA(Ser) + 37 Thr-tRNA(Thr) + 10 Trp-tRNA(Trp) + 22 Tyr-tRNA(Tyr) + 42 Val-tRNA(Val) → 2078 H+ + 2078 phosphate + 1039 ADP + 1039 GDP + 36 tRNA(Ala) + 20 tRNA(Arg) + 24 tRNA(Asn) + 18 tRNA(Asp) + 9 tRNA(Cys) + 7 tRNA(Gln) + 25 tRNA(Glu) + 48 tRNA(Gly) + 4 tRNA(His) + 49 tRNA(Ile) + 38 tRNA(Leu) + 30 tRNA(Lys) + 18 tRNA(Met) + 32 tRNA(Phe) + 13 tRNA(Pro) + 37 tRNA(Ser) + 37 tRNA(Thr) + 10 tRNA(Trp) + 22 tRNA(Tyr) + 42 tRNA(Val) + YCR098C_peptide  (cytoplasm)

18144. r_YCR105W_peptide_translation
   1450 H2O + 725 ATP + 725 GTP + 21 Ala-tRNA(Ala) + 11 Arg-tRNA(Arg) + 11 Asn-tRNA(Asn) + 18 Asp-tRNA(Asp) + 10 Cys-tRNA(Cys) + 8 Gln-tRNA(Gln) + 23 Glu-tRNA(Glu) + 39 Gly-tRNA(Gly) + 14 His-tRNA(His) + 29 Ile-tRNA(Ile) + 28 Leu-tRNA(Leu) + 29 Lys-tRNA(Lys) + 10 Met-tRNA(Met) + 13 Phe-tRNA(Phe) + 16 Pro-tRNA(Pro) + 29 Ser-tRNA(Ser) + 8 Thr-tRNA(Thr) + 5 Trp-tRNA(Trp) + 9 Tyr-tRNA(Tyr) + 31 Val-tRNA(Val) → 1450 H+ + 1450 phosphate + 725 ADP + 725 GDP + 21 tRNA(Ala) + 11 tRNA(Arg) + 11 tRNA(Asn) + 18 tRNA(Asp) + 10 tRNA(Cys) + 8 tRNA(Gln) + 23 tRNA(Glu) + 39 tRNA(Gly) + 14 tRNA(His) + 29 tRNA(Ile) + 28 tRNA(Leu) + 29 tRNA(Lys) + 10 tRNA(Met) + 13 tRNA(Phe) + 16 tRNA(Pro) + 29 tRNA(Ser) + 8 tRNA(Thr) + 5 tRNA(Trp) + 9 tRNA(Tyr) + 31 tRNA(Val) + YCR105W_peptide  (cytoplasm)

18145. r_YCR107W_peptide_translation
   1458 H2O + 729 ATP + 729 GTP + 29 Ala-tRNA(Ala) + 18 Arg-tRNA(Arg) + 21 Asn-tRNA(Asn) + 21 Asp-tRNA(Asp) + 2 Cys-tRNA(Cys) + 11 Gln-tRNA(Gln) + 25 Glu-tRNA(Glu) + 25 Gly-tRNA(Gly) + 6 His-tRNA(His) + 29 Ile-tRNA(Ile) + 26 Leu-tRNA(Leu) + 26 Lys-tRNA(Lys) + 9 Met-tRNA(Met) + 17 Phe-tRNA(Phe) + 9 Pro-tRNA(Pro) + 34 Ser-tRNA(Ser) + 14 Thr-tRNA(Thr) + 8 Trp-tRNA(Trp) + 14 Tyr-tRNA(Tyr) + 20 Val-tRNA(Val) → 1458 H+ + 1458 phosphate + 729 ADP + 729 GDP + 29 tRNA(Ala) + 18 tRNA(Arg) + 21 tRNA(Asn) + 21 tRNA(Asp) + 2 tRNA(Cys) + 11 tRNA(Gln) + 25 tRNA(Glu) + 25 tRNA(Gly) + 6 tRNA(His) + 29 tRNA(Ile) + 26 tRNA(Leu) + 26 tRNA(Lys) + 9 tRNA(Met) + 17 tRNA(Phe) + 9 tRNA(Pro) + 34 tRNA(Ser) + 14 tRNA(Thr) + 8 tRNA(Trp) + 14 tRNA(Tyr) + 20 tRNA(Val) + YCR107W_peptide  (cytoplasm)

18146. r_YDL004W_peptide_translation
   646 H2O + 323 ATP + 323 GTP + 20 Ala-tRNA(Ala) + 5 Arg-tRNA(Arg) + 8 Asn-tRNA(Asn) + 2 Asp-tRNA(Asp) + Cys-tRNA(Cys) + 8 Gln-tRNA(Gln) + 14 Glu-tRNA(Glu) + 9 Gly-tRNA(Gly) + 2 His-tRNA(His) + 7 Ile-tRNA(Ile) + 17 Leu-tRNA(Leu) + 10 Lys-tRNA(Lys) + 3 Met-tRNA(Met) + 7 Phe-tRNA(Phe) + 6 Pro-tRNA(Pro) + 20 Ser-tRNA(Ser) + 5 Thr-tRNA(Thr) + 2 Tyr-tRNA(Tyr) + 15 Val-tRNA(Val) → 646 H+ + 646 phosphate + 323 ADP + 323 GDP + 20 tRNA(Ala) + 5 tRNA(Arg) + 8 tRNA(Asn) + 2 tRNA(Asp) + tRNA(Cys) + 8 tRNA(Gln) + 14 tRNA(Glu) + 9 tRNA(Gly) + 2 tRNA(His) + 7 tRNA(Ile) + 17 tRNA(Leu) + 10 tRNA(Lys) + 3 tRNA(Met) + 7 tRNA(Phe) + 6 tRNA(Pro) + 20 tRNA(Ser) + 5 tRNA(Thr) + 2 tRNA(Tyr) + 15 tRNA(Val) + YDL004W_peptide  (cytoplasm)

18147. r_YDL015C_peptide_translation
   1246 H2O + 623 ATP + 623 GTP + 13 Ala-tRNA(Ala) + 12 Arg-tRNA(Arg) + 15 Asn-tRNA(Asn) + 12 Asp-tRNA(Asp) + 3 Cys-tRNA(Cys) + 8 Gln-tRNA(Gln) + 10 Glu-tRNA(Glu) + 14 Gly-tRNA(Gly) + 9 His-tRNA(His) + 19 Ile-tRNA(Ile) + 36 Leu-tRNA(Leu) + 25 Lys-tRNA(Lys) + 5 Met-tRNA(Met) + 34 Phe-tRNA(Phe) + 12 Pro-tRNA(Pro) + 23 Ser-tRNA(Ser) + 14 Thr-tRNA(Thr) + 9 Trp-tRNA(Trp) + 19 Tyr-tRNA(Tyr) + 19 Val-tRNA(Val) → 1246 H+ + 1246 phosphate + 623 ADP + 623 GDP + 13 tRNA(Ala) + 12 tRNA(Arg) + 15 tRNA(Asn) + 12 tRNA(Asp) + 3 tRNA(Cys) + 8 tRNA(Gln) + 10 tRNA(Glu) + 14 tRNA(Gly) + 9 tRNA(His) + 19 tRNA(Ile) + 36 tRNA(Leu) + 25 tRNA(Lys) + 5 tRNA(Met) + 34 tRNA(Phe) + 12 tRNA(Pro) + 23 tRNA(Ser) + 14 tRNA(Thr) + 9 tRNA(Trp) + 19 tRNA(Tyr) + 19 tRNA(Val) + YDL015C_peptide  (cytoplasm)

18148. r_YDL022W_peptide_translation
   1570 H2O + 785 ATP + 785 GTP + 32 Ala-tRNA(Ala) + 13 Arg-tRNA(Arg) + 19 Asn-tRNA(Asn) + 17 Asp-tRNA(Asp) + 10 Cys-tRNA(Cys) + 13 Gln-tRNA(Gln) + 33 Glu-tRNA(Glu) + 34 Gly-tRNA(Gly) + 12 His-tRNA(His) + 27 Ile-tRNA(Ile) + 32 Leu-tRNA(Leu) + 22 Lys-tRNA(Lys) + 7 Met-tRNA(Met) + 15 Phe-tRNA(Phe) + 14 Pro-tRNA(Pro) + 24 Ser-tRNA(Ser) + 17 Thr-tRNA(Thr) + 6 Trp-tRNA(Trp) + 10 Tyr-tRNA(Tyr) + 35 Val-tRNA(Val) → 1570 H+ + 1570 phosphate + 785 ADP + 785 GDP + 32 tRNA(Ala) + 13 tRNA(Arg) + 19 tRNA(Asn) + 17 tRNA(Asp) + 10 tRNA(Cys) + 13 tRNA(Gln) + 33 tRNA(Glu) + 34 tRNA(Gly) + 12 tRNA(His) + 27 tRNA(Ile) + 32 tRNA(Leu) + 22 tRNA(Lys) + 7 tRNA(Met) + 15 tRNA(Phe) + 14 tRNA(Pro) + 24 tRNA(Ser) + 17 tRNA(Thr) + 6 tRNA(Trp) + 10 tRNA(Tyr) + 35 tRNA(Val) + YDL022W_peptide  (cytoplasm)

18149. r_YDL024C_peptide_translation
   1878 H2O + 939 ATP + 939 GTP + 31 Ala-tRNA(Ala) + 20 Arg-tRNA(Arg) + 35 Asn-tRNA(Asn) + 26 Asp-tRNA(Asp) + 10 Cys-tRNA(Cys) + 12 Gln-tRNA(Gln) + 28 Glu-tRNA(Glu) + 27 Gly-tRNA(Gly) + 8 His-tRNA(His) + 27 Ile-tRNA(Ile) + 42 Leu-tRNA(Leu) + 23 Lys-tRNA(Lys) + 7 Met-tRNA(Met) + 27 Phe-tRNA(Phe) + 17 Pro-tRNA(Pro) + 46 Ser-tRNA(Ser) + 28 Thr-tRNA(Thr) + 7 Trp-tRNA(Trp) + 29 Tyr-tRNA(Tyr) + 19 Val-tRNA(Val) → 1878 H+ + 1878 phosphate + 939 ADP + 939 GDP + 31 tRNA(Ala) + 20 tRNA(Arg) + 35 tRNA(Asn) + 26 tRNA(Asp) + 10 tRNA(Cys) + 12 tRNA(Gln) + 28 tRNA(Glu) + 27 tRNA(Gly) + 8 tRNA(His) + 27 tRNA(Ile) + 42 tRNA(Leu) + 23 tRNA(Lys) + 7 tRNA(Met) + 27 tRNA(Phe) + 17 tRNA(Pro) + 46 tRNA(Ser) + 28 tRNA(Thr) + 7 tRNA(Trp) + 29 tRNA(Tyr) + 19 tRNA(Val) + YDL024C_peptide  (cytoplasm)

18150. r_YDL040C_peptide_translation
   3422 H2O + 1711 ATP + 1711 GTP + 61 Ala-tRNA(Ala) + 37 Arg-tRNA(Arg) + 47 Asn-tRNA(Asn) + 59 Asp-tRNA(Asp) + 8 Cys-tRNA(Cys) + 36 Gln-tRNA(Gln) + 60 Glu-tRNA(Glu) + 34 Gly-tRNA(Gly) + 12 His-tRNA(His) + 44 Ile-tRNA(Ile) + 99 Leu-tRNA(Leu) + 96 Lys-tRNA(Lys) + 17 Met-tRNA(Met) + 41 Phe-tRNA(Phe) + 29 Pro-tRNA(Pro) + 58 Ser-tRNA(Ser) + 29 Thr-tRNA(Thr) + 8 Trp-tRNA(Trp) + 47 Tyr-tRNA(Tyr) + 33 Val-tRNA(Val) → 3422 H+ + 3422 phosphate + 1711 ADP + 1711 GDP + 61 tRNA(Ala) + 37 tRNA(Arg) + 47 tRNA(Asn) + 59 tRNA(Asp) + 8 tRNA(Cys) + 36 tRNA(Gln) + 60 tRNA(Glu) + 34 tRNA(Gly) + 12 tRNA(His) + 44 tRNA(Ile) + 99 tRNA(Leu) + 96 tRNA(Lys) + 17 tRNA(Met) + 41 tRNA(Phe) + 29 tRNA(Pro) + 58 tRNA(Ser) + 29 tRNA(Thr) + 8 tRNA(Trp) + 47 tRNA(Tyr) + 33 tRNA(Val) + YDL040C_peptide  (cytoplasm)

18151. r_YDL042C_peptide_translation
   2254 H2O + 1127 ATP + 1127 GTP + 29 Ala-tRNA(Ala) + 19 Arg-tRNA(Arg) + 35 Asn-tRNA(Asn) + 34 Asp-tRNA(Asp) + 11 Cys-tRNA(Cys) + 17 Gln-tRNA(Gln) + 26 Glu-tRNA(Glu) + 27 Gly-tRNA(Gly) + 17 His-tRNA(His) + 41 Ile-tRNA(Ile) + 53 Leu-tRNA(Leu) + 49 Lys-tRNA(Lys) + 14 Met-tRNA(Met) + 22 Phe-tRNA(Phe) + 35 Pro-tRNA(Pro) + 42 Ser-tRNA(Ser) + 30 Thr-tRNA(Thr) + 3 Trp-tRNA(Trp) + 22 Tyr-tRNA(Tyr) + 37 Val-tRNA(Val) → 2254 H+ + 2254 phosphate + 1127 ADP + 1127 GDP + 29 tRNA(Ala) + 19 tRNA(Arg) + 35 tRNA(Asn) + 34 tRNA(Asp) + 11 tRNA(Cys) + 17 tRNA(Gln) + 26 tRNA(Glu) + 27 tRNA(Gly) + 17 tRNA(His) + 41 tRNA(Ile) + 53 tRNA(Leu) + 49 tRNA(Lys) + 14 tRNA(Met) + 22 tRNA(Phe) + 35 tRNA(Pro) + 42 tRNA(Ser) + 30 tRNA(Thr) + 3 tRNA(Trp) + 22 tRNA(Tyr) + 37 tRNA(Val) + YDL042C_peptide  (cytoplasm)

18152. r_YDL045C_peptide_translation
   1230 H2O + 615 ATP + 615 GTP + 15 Ala-tRNA(Ala) + 15 Arg-tRNA(Arg) + 17 Asn-tRNA(Asn) + 16 Asp-tRNA(Asp) + 5 Cys-tRNA(Cys) + 14 Gln-tRNA(Gln) + 23 Glu-tRNA(Glu) + 15 Gly-tRNA(Gly) + 7 His-tRNA(His) + 24 Ile-tRNA(Ile) + 30 Leu-tRNA(Leu) + 13 Lys-tRNA(Lys) + 6 Met-tRNA(Met) + 20 Phe-tRNA(Phe) + 15 Pro-tRNA(Pro) + 27 Ser-tRNA(Ser) + 14 Thr-tRNA(Thr) + 7 Trp-tRNA(Trp) + 15 Tyr-tRNA(Tyr) + 9 Val-tRNA(Val) → 1230 H+ + 1230 phosphate + 615 ADP + 615 GDP + 15 tRNA(Ala) + 15 tRNA(Arg) + 17 tRNA(Asn) + 16 tRNA(Asp) + 5 tRNA(Cys) + 14 tRNA(Gln) + 23 tRNA(Glu) + 15 tRNA(Gly) + 7 tRNA(His) + 24 tRNA(Ile) + 30 tRNA(Leu) + 13 tRNA(Lys) + 6 tRNA(Met) + 20 tRNA(Phe) + 15 tRNA(Pro) + 27 tRNA(Ser) + 14 tRNA(Thr) + 7 tRNA(Trp) + 15 tRNA(Tyr) + 9 tRNA(Val) + YDL045C_peptide  (cytoplasm)

18153. r_YDL052C_peptide_translation
   1218 H2O + 609 ATP + 609 GTP + 18 Ala-tRNA(Ala) + 11 Arg-tRNA(Arg) + 14 Asn-tRNA(Asn) + 10 Asp-tRNA(Asp) + 5 Cys-tRNA(Cys) + 9 Gln-tRNA(Gln) + 13 Glu-tRNA(Glu) + 20 Gly-tRNA(Gly) + 7 His-tRNA(His) + 21 Ile-tRNA(Ile) + 30 Leu-tRNA(Leu) + 29 Lys-tRNA(Lys) + 11 Met-tRNA(Met) + 13 Phe-tRNA(Phe) + 15 Pro-tRNA(Pro) + 19 Ser-tRNA(Ser) + 18 Thr-tRNA(Thr) + 3 Trp-tRNA(Trp) + 11 Tyr-tRNA(Tyr) + 27 Val-tRNA(Val) → 1218 H+ + 1218 phosphate + 609 ADP + 609 GDP + 18 tRNA(Ala) + 11 tRNA(Arg) + 14 tRNA(Asn) + 10 tRNA(Asp) + 5 tRNA(Cys) + 9 tRNA(Gln) + 13 tRNA(Glu) + 20 tRNA(Gly) + 7 tRNA(His) + 21 tRNA(Ile) + 30 tRNA(Leu) + 29 tRNA(Lys) + 11 tRNA(Met) + 13 tRNA(Phe) + 15 tRNA(Pro) + 19 tRNA(Ser) + 18 tRNA(Thr) + 3 tRNA(Trp) + 11 tRNA(Tyr) + 27 tRNA(Val) + YDL052C_peptide  (cytoplasm)

18154. r_YDL055C_peptide_translation
   1450 H2O + 725 ATP + 725 GTP + 18 Ala-tRNA(Ala) + 10 Arg-tRNA(Arg) + 19 Asn-tRNA(Asn) + 19 Asp-tRNA(Asp) + 3 Cys-tRNA(Cys) + 5 Gln-tRNA(Gln) + 25 Glu-tRNA(Glu) + 30 Gly-tRNA(Gly) + 6 His-tRNA(His) + 30 Ile-tRNA(Ile) + 34 Leu-tRNA(Leu) + 30 Lys-tRNA(Lys) + 7 Met-tRNA(Met) + 12 Phe-tRNA(Phe) + 22 Pro-tRNA(Pro) + 17 Ser-tRNA(Ser) + 23 Thr-tRNA(Thr) + 3 Trp-tRNA(Trp) + 10 Tyr-tRNA(Tyr) + 39 Val-tRNA(Val) → 1450 H+ + 1450 phosphate + 725 ADP + 725 GDP + 18 tRNA(Ala) + 10 tRNA(Arg) + 19 tRNA(Asn) + 19 tRNA(Asp) + 3 tRNA(Cys) + 5 tRNA(Gln) + 25 tRNA(Glu) + 30 tRNA(Gly) + 6 tRNA(His) + 30 tRNA(Ile) + 34 tRNA(Leu) + 30 tRNA(Lys) + 7 tRNA(Met) + 12 tRNA(Phe) + 22 tRNA(Pro) + 17 tRNA(Ser) + 23 tRNA(Thr) + 3 tRNA(Trp) + 10 tRNA(Tyr) + 39 tRNA(Val) + YDL055C_peptide  (cytoplasm)

18155. r_YDL066W_peptide_translation
   1718 H2O + 859 ATP + 859 GTP + 30 Ala-tRNA(Ala) + 20 Arg-tRNA(Arg) + 13 Asn-tRNA(Asn) + 28 Asp-tRNA(Asp) + 3 Cys-tRNA(Cys) + 15 Gln-tRNA(Gln) + 27 Glu-tRNA(Glu) + 28 Gly-tRNA(Gly) + 8 His-tRNA(His) + 34 Ile-tRNA(Ile) + 37 Leu-tRNA(Leu) + 41 Lys-tRNA(Lys) + 12 Met-tRNA(Met) + 16 Phe-tRNA(Phe) + 16 Pro-tRNA(Pro) + 29 Ser-tRNA(Ser) + 29 Thr-tRNA(Thr) + 4 Trp-tRNA(Trp) + 17 Tyr-tRNA(Tyr) + 22 Val-tRNA(Val) → 1718 H+ + 1718 phosphate + 859 ADP + 859 GDP + 30 tRNA(Ala) + 20 tRNA(Arg) + 13 tRNA(Asn) + 28 tRNA(Asp) + 3 tRNA(Cys) + 15 tRNA(Gln) + 27 tRNA(Glu) + 28 tRNA(Gly) + 8 tRNA(His) + 34 tRNA(Ile) + 37 tRNA(Leu) + 41 tRNA(Lys) + 12 tRNA(Met) + 16 tRNA(Phe) + 16 tRNA(Pro) + 29 tRNA(Ser) + 29 tRNA(Thr) + 4 tRNA(Trp) + 17 tRNA(Tyr) + 22 tRNA(Val) + YDL066W_peptide  (cytoplasm)

18156. r_YDL067C_peptide_translation
   242 H2O + 121 ATP + 121 GTP + 4 Ala-tRNA(Ala) + 4 Arg-tRNA(Arg) + 2 Asn-tRNA(Asn) + 2 Asp-tRNA(Asp) + Gln-tRNA(Gln) + 4 Glu-tRNA(Glu) + 5 Gly-tRNA(Gly) + His-tRNA(His) + 6 Ile-tRNA(Ile) + 3 Leu-tRNA(Leu) + 6 Lys-tRNA(Lys) + 5 Met-tRNA(Met) + 3 Phe-tRNA(Phe) + Pro-tRNA(Pro) + 2 Ser-tRNA(Ser) + 3 Thr-tRNA(Thr) + 3 Trp-tRNA(Trp) + 2 Tyr-tRNA(Tyr) + 3 Val-tRNA(Val) → 242 H+ + 242 phosphate + 121 ADP + 121 GDP + 4 tRNA(Ala) + 4 tRNA(Arg) + 2 tRNA(Asn) + 2 tRNA(Asp) + tRNA(Gln) + 4 tRNA(Glu) + 5 tRNA(Gly) + tRNA(His) + 6 tRNA(Ile) + 3 tRNA(Leu) + 6 tRNA(Lys) + 5 tRNA(Met) + 3 tRNA(Phe) + tRNA(Pro) + 2 tRNA(Ser) + 3 tRNA(Thr) + 3 tRNA(Trp) + 2 tRNA(Tyr) + 3 tRNA(Val) + YDL067C_peptide  (cytoplasm)

18157. r_YDL078C_peptide_translation
   1378 H2O + 689 ATP + 689 GTP + 23 Ala-tRNA(Ala) + 11 Arg-tRNA(Arg) + 17 Asn-tRNA(Asn) + 15 Asp-tRNA(Asp) + Cys-tRNA(Cys) + 11 Gln-tRNA(Gln) + 20 Glu-tRNA(Glu) + 28 Gly-tRNA(Gly) + 6 His-tRNA(His) + 23 Ile-tRNA(Ile) + 38 Leu-tRNA(Leu) + 31 Lys-tRNA(Lys) + 8 Met-tRNA(Met) + 13 Phe-tRNA(Phe) + 15 Pro-tRNA(Pro) + 28 Ser-tRNA(Ser) + 16 Thr-tRNA(Thr) + 7 Tyr-tRNA(Tyr) + 33 Val-tRNA(Val) → 1378 H+ + 1378 phosphate + 689 ADP + 689 GDP + 23 tRNA(Ala) + 11 tRNA(Arg) + 17 tRNA(Asn) + 15 tRNA(Asp) + tRNA(Cys) + 11 tRNA(Gln) + 20 tRNA(Glu) + 28 tRNA(Gly) + 6 tRNA(His) + 23 tRNA(Ile) + 38 tRNA(Leu) + 31 tRNA(Lys) + 8 tRNA(Met) + 13 tRNA(Phe) + 15 tRNA(Pro) + 28 tRNA(Ser) + 16 tRNA(Thr) + 7 tRNA(Tyr) + 33 tRNA(Val) + YDL078C_peptide  (cytoplasm)

18158. r_YDL080C_peptide_translation
   2442 H2O + 1221 ATP + 1221 GTP + 36 Ala-tRNA(Ala) + 22 Arg-tRNA(Arg) + 36 Asn-tRNA(Asn) + 27 Asp-tRNA(Asp) + 11 Cys-tRNA(Cys) + 29 Gln-tRNA(Gln) + 34 Glu-tRNA(Glu) + 38 Gly-tRNA(Gly) + 13 His-tRNA(His) + 43 Ile-tRNA(Ile) + 59 Leu-tRNA(Leu) + 31 Lys-tRNA(Lys) + 16 Met-tRNA(Met) + 29 Phe-tRNA(Phe) + 33 Pro-tRNA(Pro) + 42 Ser-tRNA(Ser) + 37 Thr-tRNA(Thr) + 9 Trp-tRNA(Trp) + 23 Tyr-tRNA(Tyr) + 42 Val-tRNA(Val) → 2442 H+ + 2442 phosphate + 1221 ADP + 1221 GDP + 36 tRNA(Ala) + 22 tRNA(Arg) + 36 tRNA(Asn) + 27 tRNA(Asp) + 11 tRNA(Cys) + 29 tRNA(Gln) + 34 tRNA(Glu) + 38 tRNA(Gly) + 13 tRNA(His) + 43 tRNA(Ile) + 59 tRNA(Leu) + 31 tRNA(Lys) + 16 tRNA(Met) + 29 tRNA(Phe) + 33 tRNA(Pro) + 42 tRNA(Ser) + 37 tRNA(Thr) + 9 tRNA(Trp) + 23 tRNA(Tyr) + 42 tRNA(Val) + YDL080C_peptide  (cytoplasm)

18159. r_YDL085W_peptide_translation
   2186 H2O + 1093 ATP + 1093 GTP + 35 Ala-tRNA(Ala) + 23 Arg-tRNA(Arg) + 22 Asn-tRNA(Asn) + 26 Asp-tRNA(Asp) + 2 Cys-tRNA(Cys) + 20 Gln-tRNA(Gln) + 35 Glu-tRNA(Glu) + 31 Gly-tRNA(Gly) + 7 His-tRNA(His) + 32 Ile-tRNA(Ile) + 58 Leu-tRNA(Leu) + 43 Lys-tRNA(Lys) + 18 Met-tRNA(Met) + 27 Phe-tRNA(Phe) + 24 Pro-tRNA(Pro) + 38 Ser-tRNA(Ser) + 38 Thr-tRNA(Thr) + 7 Trp-tRNA(Trp) + 22 Tyr-tRNA(Tyr) + 38 Val-tRNA(Val) → 2186 H+ + 2186 phosphate + 1093 ADP + 1093 GDP + 35 tRNA(Ala) + 23 tRNA(Arg) + 22 tRNA(Asn) + 26 tRNA(Asp) + 2 tRNA(Cys) + 20 tRNA(Gln) + 35 tRNA(Glu) + 31 tRNA(Gly) + 7 tRNA(His) + 32 tRNA(Ile) + 58 tRNA(Leu) + 43 tRNA(Lys) + 18 tRNA(Met) + 27 tRNA(Phe) + 24 tRNA(Pro) + 38 tRNA(Ser) + 38 tRNA(Thr) + 7 tRNA(Trp) + 22 tRNA(Tyr) + 38 tRNA(Val) + YDL085W_peptide  (cytoplasm)

18160. r_YDL090C_peptide_translation
   1730 H2O + 865 ATP + 865 GTP + 29 Ala-tRNA(Ala) + 21 Arg-tRNA(Arg) + 19 Asn-tRNA(Asn) + 26 Asp-tRNA(Asp) + 15 Cys-tRNA(Cys) + 14 Gln-tRNA(Gln) + 26 Glu-tRNA(Glu) + 32 Gly-tRNA(Gly) + 10 His-tRNA(His) + 27 Ile-tRNA(Ile) + 45 Leu-tRNA(Leu) + 25 Lys-tRNA(Lys) + 9 Met-tRNA(Met) + 14 Phe-tRNA(Phe) + 19 Pro-tRNA(Pro) + 34 Ser-tRNA(Ser) + 20 Thr-tRNA(Thr) + 7 Trp-tRNA(Trp) + 19 Tyr-tRNA(Tyr) + 21 Val-tRNA(Val) → 1730 H+ + 1730 phosphate + 865 ADP + 865 GDP + 29 tRNA(Ala) + 21 tRNA(Arg) + 19 tRNA(Asn) + 26 tRNA(Asp) + 15 tRNA(Cys) + 14 tRNA(Gln) + 26 tRNA(Glu) + 32 tRNA(Gly) + 10 tRNA(His) + 27 tRNA(Ile) + 45 tRNA(Leu) + 25 tRNA(Lys) + 9 tRNA(Met) + 14 tRNA(Phe) + 19 tRNA(Pro) + 34 tRNA(Ser) + 20 tRNA(Thr) + 7 tRNA(Trp) + 19 tRNA(Tyr) + 21 tRNA(Val) + YDL090C_peptide  (cytoplasm)

18161. r_YDL093W_peptide_translation
   2978 H2O + 1489 ATP + 1489 GTP + 50 Ala-tRNA(Ala) + 23 Arg-tRNA(Arg) + 43 Asn-tRNA(Asn) + 21 Asp-tRNA(Asp) + 15 Cys-tRNA(Cys) + 17 Gln-tRNA(Gln) + 37 Glu-tRNA(Glu) + 43 Gly-tRNA(Gly) + 24 His-tRNA(His) + 53 Ile-tRNA(Ile) + 74 Leu-tRNA(Leu) + 38 Lys-tRNA(Lys) + 13 Met-tRNA(Met) + 57 Phe-tRNA(Phe) + 29 Pro-tRNA(Pro) + 58 Ser-tRNA(Ser) + 35 Thr-tRNA(Thr) + 18 Trp-tRNA(Trp) + 40 Tyr-tRNA(Tyr) + 56 Val-tRNA(Val) → 2978 H+ + 2978 phosphate + 1489 ADP + 1489 GDP + 50 tRNA(Ala) + 23 tRNA(Arg) + 43 tRNA(Asn) + 21 tRNA(Asp) + 15 tRNA(Cys) + 17 tRNA(Gln) + 37 tRNA(Glu) + 43 tRNA(Gly) + 24 tRNA(His) + 53 tRNA(Ile) + 74 tRNA(Leu) + 38 tRNA(Lys) + 13 tRNA(Met) + 57 tRNA(Phe) + 29 tRNA(Pro) + 58 tRNA(Ser) + 35 tRNA(Thr) + 18 tRNA(Trp) + 40 tRNA(Tyr) + 56 tRNA(Val) + YDL093W_peptide  (cytoplasm)